Folate Metabolism in Mycobacterium tuberculosis H37Rv
Subsystem of Mycobacterium tuberculosis H37Rv (matthiaskoenig/cy3sbml), a genome-scale metabolic model of Mycobacterium tuberculosis H37Rv. It holds 13 reactions.
The model file names no subsystems; reactions are grouped by the subsystem or pathway that their identifiers have in BiGG, VMH, KEGG or MetaCyc, so a group may be only a fragment of its pathway.

1. 2-amino-4-hydroxy-6-hydroxymethyldihydropteridine diphosphokinase (HPPK)
   ATP + M 2 Amino 4 hydroxy 6 hydroxymethyl 7 8 dihydropteridine - => M 2 Amino 4 hydroxy 6 hydroxymethyl 7 8 dihydropteridine diphosphate - + H+ + AMP  (cytosol)

2. Dihydropteroate synthase (FOLD3), EC 2.5.1.15
   M 2 Amino 4 hydroxy 6 hydroxymethyl 7 8 dihydropteridine diphosphate - + 4-Aminobenzoate => Diphosphate + Dihydropteroate  (cytosol)

3. R 5 formethyltetrahydrofolate cyclo - ligase (FTHFCL), EC 6.3.3.2
   ATP + 5-Formyltetrahydrofolate => Phosphate + 5,10-Methenyltetrahydrofolate + ADP  (cytosol)

4. methylenetetrahydrofolate dehydrogenase (NADP) (MTHFD), EC 1.5.1.5
   5,10-Methylenetetrahydrofolate + NADP+ <=> NADPH + 5,10-Methenyltetrahydrofolate  (cytosol)

5. methenyltetrahydrofolate cyclohydrolase (MTHFC), EC 1.5.1.15, 3.5.4.9
   H2O + 5,10-Methenyltetrahydrofolate <=> H+ + 10-Formyltetrahydrofolate  (cytosol)

6. formate-tetrahydrofolate ligase (FTHFLi), EC 6.3.4.3
   ATP + Formate + 5,6,7,8-Tetrahydrofolate <=> Phosphate + ADP + 10-Formyltetrahydrofolate  (cytosol)

7. formyltetrahydrofolate deformylase (FTHFD), EC 3.5.1.10
   H2O + 10-Formyltetrahydrofolate => H+ + Formate + 5,6,7,8-Tetrahydrofolate  (cytosol)

8. R TetrahydrofolateL glutamate gamma ligase-ADP - forming (THFGLUS), EC 6.3.2.17
   L-Glutamate + ATP + 5,6,7,8-Tetrahydrofolate <=> ADP + H+ + M Tetrahydrofolyl Glu - 2-C24H27N8O9 + Phosphate  (cytosol)

9. Glycine Cleavage System (GLYCL), EC 1.4.4.2, 1.8.1.4, 2.1.2.10
   5,6,7,8-Tetrahydrofolate + NAD+ + Glycine => 5,10-Methylenetetrahydrofolate + CO2 + NADH + Ammonium  (cytosol)

10. 5,10-methylenetetrahydrofolate reductase (NADH) (MTHFR2), EC 1.5.1.20
   5,10-Methylenetetrahydrofolate + 2 H+ + NADH => 5-Methyltetrahydrofolate + NAD+  (cytosol)

11. R methylenetetrahydrofolate - dehydrogenase-NAD (MTHFD2i), EC 1.5.1.15
   5,10-Methylenetetrahydrofolate + NAD+ <=> 5,10-Methenyltetrahydrofolate + NADH  (cytosol)

12. Aminomethyltransferase (FOMETRi), EC 2.1.2.10
   H+ + 5-Formyltetrahydrofolate <=> H2O + 5,10-Methenyltetrahydrofolate  (cytosol)

13. Folate reductase (FOLR2), EC 1.5.1.3
   NADPH + Folate => NADP+ + 7,8-Dihydrofolate  (cytosol)